One subsystem of AGORA2 Clostridium sp HGF2, a genome-scale metabolic model of Clostridium sp HGF2, version 2.01: 3 reactions and 8 genes.

1. prephenate dehydrogenase, EC 1.3.1.12
   NAD+ + Prephenate => 3-(4-hydroxyphenyl)pyruvate + CO2 + NADH  (cytosol)
   Genes: HMPREF9406_RS17750

2. Tyrosine Transaminase, EC 2.6.1.1, 2.6.1.5, 2.6.1.57, 2.6.1.9
   2-Oxoglutarate + L-tyrosine <=> 3-(4-hydroxyphenyl)pyruvate + L-glutamate  (cytosol)
   Genes: (HMPREF9406_RS08925 or HMPREF9406_RS08470 or HMPREF9406_RS17780 or HMPREF9406_RS11410 or HMPREF9406_RS18220 or HMPREF9406_RS06885) or HMPREF9406_RS17780 or (unknown gene and HMPREF9406_RS07045)

3. PrephenateNADP+ oxidoreductase(decarboxylating), EC 1.3.1.13
   NADP+ + Prephenate => 3-(4-hydroxyphenyl)pyruvate + CO2 + NADPH  (cytosol)
   Genes: HMPREF9406_RS17750

Genes: HMPREF9406_RS17750, HMPREF9406_RS08925, HMPREF9406_RS08470, HMPREF9406_RS17780, HMPREF9406_RS11410, HMPREF9406_RS18220, HMPREF9406_RS06885, HMPREF9406_RS07045

Subsystem: Tyrosine metabolism